AGORA 1.03 Methylobacterium populi BJ001: Thiamine metabolism
Organism: Methylobacterium populi BJ001
11 reactions and 9 genes.

1. 4-amino-5-hydroxymethyl-2-methylpyrimidine synthetase (AHMMPS)
   5-amino-1-(5-phospho-D-ribosyl)imidazole + H2O => 4-Amino-5-hydroxymethyl-2-methylpyrimidine + glycolaldehyde + 0.5 O2 + phosphate  (cytosol)
   Genes: g.1485.peg.908

2. hydroxymethylpyrimidine kinase (ATP) (HMPK1), EC 2.7.1.49
   4-Amino-5-hydroxymethyl-2-methylpyrimidine + ATP => 4-Amino-2-methyl-5-phosphomethylpyrimidine + ADP + H+  (cytosol)
   Genes: 441620.7.peg.5016

3. phosphomethylpyrimidine kinase (PMPK), EC 2.7.4.7
   4-Amino-2-methyl-5-phosphomethylpyrimidine + ATP => 2-Methyl-4-amino-5-hydroxymethylpyrimidine diphosphate + ADP  (cytosol)
   Genes: 441620.7.peg.5016

4. thiamine-phosphate diphosphorylase (TMPPP), EC 2.5.1.3
   2-Methyl-4-amino-5-hydroxymethylpyrimidine diphosphate + 4-Methyl-5-(2-phosphoethyl)-thiazole + H+ => Diphosphate + Thiamin monophosphate  (cytosol)
   Genes: 441620.7.peg.2383 or 441620.7.peg.5017

5. thiamine-phosphate kinase (TMPK), EC 2.7.4.16
   ATP + Thiamin monophosphate => ADP + Thiamine diphosphate  (cytosol)
   Genes: g.1485.peg.2791

6. 4-amino-2-methyl-5-phosphomethylpyrimidine synthetase (AMPMS2)
   5-amino-1-(5-phospho-D-ribosyl)imidazole + H2O + NAD+ => 4-Amino-2-methyl-5-phosphomethylpyrimidine + 2 Formate + 3 H+ + NADH  (cytosol)
   Genes: 441620.7.peg.1664

7. Glycine oxidase (GLYO)
   Glycine + O2 => Hydrogen peroxide + Iminoglycine  (cytosol)
   Genes: g.1485.peg.5066

8. GLYO1 (GLYO1i)
   Glycine + H2O + O2 => glyoxylate + Hydrogen peroxide + Ammonium  (cytosol)
   Genes: g.1485.peg.5066

9. thiazole phosphate synthesis (THZPSN)
   ATP + L-cysteine + 1-deoxy-D-xylulose 5-phosphate + L-tyrosine => 4-Hydroxy-benzyl alcohol + 4-Methyl-5-(2-phosphoethyl)-thiazole + L-alanine + AMP + CO2 + H2O + H+ + Diphosphate  (cytosol)
   Genes: 441620.7.peg.604

10. thiamine kinase (TMK), EC 2.7.1.89
   ATP + Thiamin => ADP + H+ + Thiamin monophosphate  (cytosol)

11. thiaminase (TMN), EC 3.5.99.2
   H2O + Thiamin => 4-Amino-5-hydroxymethyl-2-methylpyrimidine + 4-Methyl-5-(2-hydroxyethyl)-thiazole + H+  (cytosol)
   Genes: g.1485.peg.4223